One subsystem of AGORA 1.03 Alcaligenes faecalis subsp. faecalis NCIB 8687, a genome-scale metabolic model of Alcaligenes faecalis subsp. faecalis NCIB 8687: 181 reactions and 168 genes (part 1 of 2).

1. meso-2,6-Diaminoheptanedioate transport via proton symport, reversible
   meso-2,6-Diaminoheptanedioate [extracellular space] + H+ [extracellular space] <=> meso-2,6-Diaminoheptanedioate [cytosol] + H+ [cytosol]

2. 2-Hydroxyphenylacetate transport in via proton symport reversible
   2-Hydroxyphenylacetate [extracellular space] + H+ [extracellular space] <=> 2-Hydroxyphenylacetate [cytosol] + H+ [cytosol]

3. L-Dopa transport in via proton symport
   L-dopa [extracellular space] + H+ [extracellular space] => L-dopa [cytosol] + H+ [cytosol]

4. 3-Methyl-2-oxopentanoate transport via proton symport reversible
   3-methyl-2-oxopentanoate [extracellular space] + H+ [extracellular space] <=> 3-methyl-2-oxopentanoate [cytosol] + H+ [cytosol]

5. 4-aminobenzoic acid transport via proton symport
   4-Aminobenzoate [extracellular space] + H+ [extracellular space] => 4-Aminobenzoate [cytosol] + H+ [cytosol]

6. L-Dopa transport in via proton symport
   5-hydroxy-L-tryptophan [extracellular space] + H+ [extracellular space] => 5-hydroxy-L-tryptophan [cytosol] + H+ [cytosol]

7. Acetoacetate Transport via Proton Symport
   acetoacetate [extracellular space] + H+ [extracellular space] <=> acetoacetate [cytosol] + H+ [cytosol]
   Genes: g.24921.CDS.3179 or g.24921.CDS.1029

8. Acetaldehyde Reversible Transport
   acetaldehyde [extracellular space] <=> acetaldehyde [cytosol]

9. N-Acetyl-D-glucosamine transport via PEP:Pyr PTS
   N-acetyl-D-glucosamine [extracellular space] + Phosphoenolpyruvate [cytosol] => N-acetyl-D-glucosamine 6-phosphate(2-) [cytosol] + pyruvate [cytosol]
   Genes: g.24921.CDS.207

10. Acetate Reversible Transport via Proton Symport
   acetate [extracellular space] + H+ [extracellular space] <=> acetate [cytosol] + H+ [cytosol]

11. Adenosylcobalamin transport via ABC system
   Adenosylcobalamin [extracellular space] + ATP [cytosol] + H2O [cytosol] => Adenosylcobalamin [cytosol] + ADP [cytosol] + H+ [cytosol] + phosphate [cytosol]
   Genes: g.24921.CDS.1099

12. L-alanyl-L-aspartate transport via ABC system
   L-alanyl-L-aspartate [extracellular space] + ATP [cytosol] + H2O [cytosol] => ADP [cytosol] + L-alanyl-L-aspartate [cytosol] + H+ [cytosol] + phosphate [cytosol]
   Genes: ((g.24921.CDS.360)) or ((g.24921.CDS.1934))

13. L-alanyl-L-glutamine transport via ABC system
   L-alanyl-L-glutamine [extracellular space] + ATP [cytosol] + H2O [cytosol] => ADP [cytosol] + L-alanyl-L-glutamine [cytosol] + H+ [cytosol] + phosphate [cytosol]
   Genes: ((g.24921.CDS.360)) or ((g.24921.CDS.1934))

14. L-alanyl-L-glutamate transport via ABC system
   L-alanyl-L-glutamate [extracellular space] + ATP [cytosol] + H2O [cytosol] => ADP [cytosol] + L-alanyl-L-glutamate [cytosol] + H+ [cytosol] + phosphate [cytosol]
   Genes: ((g.24921.CDS.360)) or ((g.24921.CDS.1934))

15. L-alanylglycine transport via ABC system
   L-alanylglycine [extracellular space] + ATP [cytosol] + H2O [cytosol] => ADP [cytosol] + L-alanylglycine [cytosol] + H+ [cytosol] + phosphate [cytosol]
   Genes: ((g.24921.CDS.360)) or ((g.24921.CDS.1934))

16. L-alanyl-L-histidine transport via ABC system
   L-alanyl-L-histidine [extracellular space] + ATP [cytosol] + H2O [cytosol] => ADP [cytosol] + L-alanyl-L-histidine [cytosol] + H+ [cytosol] + phosphate [cytosol]
   Genes: ((g.24921.CDS.360)) or ((g.24921.CDS.1934))

17. L-alanyl-L-leucine transport via ABC system
   L-alanyl-L-leucine [extracellular space] + ATP [cytosol] + H2O [cytosol] => ADP [cytosol] + L-alanyl-L-leucine [cytosol] + H+ [cytosol] + phosphate [cytosol]
   Genes: ((g.24921.CDS.360)) or ((g.24921.CDS.1934))

18. L-alanyl-L-threonine transport via ABC system
   L-alanyl-L-threonine [extracellular space] + ATP [cytosol] + H2O [cytosol] => ADP [cytosol] + L-alanyl-L-threonine [cytosol] + H+ [cytosol] + phosphate [cytosol]
   Genes: ((g.24921.CDS.360)) or ((g.24921.CDS.1934))

19. L-Alanine Reversible Transport via Proton Symport
   L-alanine [extracellular space] + H+ [extracellular space] <=> L-alanine [cytosol] + H+ [cytosol]

20. arbutin transport via PEP:Pyr PTS
   Arbutin [extracellular space] + Phosphoenolpyruvate [cytosol] => Arbutin 6-phosphate [cytosol] + pyruvate [cytosol]
   Genes: g.24921.CDS.207

21. L arginine transport in via proton symport
   L-argininium(1+) [extracellular space] + H+ [extracellular space] => L-argininium(1+) [cytosol] + H+ [cytosol]

22. Y+Lat2 Utilized Transport
   L-argininium(1+) [extracellular space] + Ornithine [cytosol] <=> L-argininium(1+) [cytosol] + Ornithine [extracellular space]
   Genes: g.24921.CDS.478 or g.24921.CDS.650

23. ornithine transport via ABC system, EC 3.6.3.21
   ATP [cytosol] + H2O [cytosol] + Ornithine [extracellular space] => ADP [cytosol] + H+ [cytosol] + Ornithine [cytosol] + phosphate [cytosol]
   Genes: g.24921.CDS.1295

24. L-asparagine reversible transport via proton symport
   L-asparagine [extracellular space] + H+ [extracellular space] <=> L-asparagine [cytosol] + H+ [cytosol]

25. arsenite transport via diffusion
   arsenite [extracellular space] <=> arsenite [cytosol]
   Genes: g.24921.CDS.22 or g.24921.CDS.2804 or g.24921.CDS.3381 or g.24921.CDS.884 or g.24921.CDS.1212

26. Arsenate transport via permease
   arsenate [extracellular space] <=> arsenate [cytosol]
   Genes: g.24921.CDS.22 or g.24921.CDS.2804 or g.24921.CDS.3381 or g.24921.CDS.884 or g.24921.CDS.1212

27. Transport of (R)-3-hydroxybutanoate [extraorganism-cytosol](passive)
   (R)-3-hydroxybutyrate [extracellular space] <=> (R)-3-hydroxybutyrate [cytosol]
   Genes: g.24921.CDS.2240

28. butanesulfonate transport via ABC system
   ATP [cytosol] + butanesulfonate [extracellular space] + H2O [cytosol] => ADP [cytosol] + butanesulfonate [cytosol] + H+ [cytosol] + phosphate [cytosol]
   Genes: (g.24921.CDS.1253 or g.24921.CDS.2353 or g.24921.CDS.2189) and (g.24921.CDS.2920 or g.24921.CDS.1285)

29. Butyrate Transport via Proton Symport, Reversible
   butyrate [extracellular space] + H+ [extracellular space] <=> butyrate [cytosol] + H+ [cytosol]
   Genes: g.24921.CDS.1029 or g.24921.CDS.3179

30. Calcium transport via proton antiport, irreversible
   calcium(2+) [extracellular space] + H+ [cytosol] => calcium(2+) [cytosol] + H+ [extracellular space]
   Genes: unknown gene

31. Cob(1)alamin transport via ABC system, EC 3.6.3.33
   ATP [cytosol] + Cob(I)alamin [extracellular space] + H2O [cytosol] => ADP [cytosol] + Cob(I)alamin [cytosol] + H+ [cytosol] + phosphate [cytosol]
   Genes: (g.24921.CDS.1099) and (g.24921.CDS.1726)

32. Cob(II)alamin transport via ABC system
   ATP [cytosol] + Cob(II)alamin [extracellular space] + H2O [cytosol] => ADP [cytosol] + Cob(II)alamin [cytosol] + H+ [cytosol] + phosphate [cytosol]
   Genes: g.24921.CDS.1099

33. cadmium transport out via ABC system, EC 3.6.3.3, 3.6.3.46
   ATP [cytosol] + Cadmium [cytosol] + H2O [cytosol] => ADP [cytosol] + Cadmium [extracellular space] + H+ [cytosol] + phosphate [cytosol]
   Genes: g.24921.CDS.3597 or g.24921.CDS.675 or g.24921.CDS.2776 or g.24921.CDS.3461 or g.24921.CDS.3233 or g.24921.CDS.3375

34. cadmium transport out via antiport, reversible
   Cadmium [cytosol] + H+ [extracellular space] + potassium [extracellular space] <=> Cadmium [extracellular space] + H+ [cytosol] + potassium [cytosol]
   Genes: g.24921.CDS.2616

35. potassium transport via uniport reversible (facilitated diffusion)
   potassium [extracellular space] <=> potassium [cytosol]
   Genes: g.24921.CDS.1494

36. Zinc transport out via antiport
   H+ [extracellular space] + potassium [extracellular space] + Zinc [cytosol] <=> H+ [cytosol] + potassium [cytosol] + Zinc [extracellular space]
   Genes: g.24921.CDS.2616

37. zinc transport via ABC system, EC 3.6.3.5
   ATP [cytosol] + H2O [cytosol] + Zinc [extracellular space] => ADP [cytosol] + H+ [cytosol] + phosphate [cytosol] + Zinc [cytosol]
   Genes: (g.24921.CDS.2760) and (g.24921.CDS.2593) and (g.24921.CDS.2061)

38. L-cysteinylglycine transport via ABC system
   ATP [cytosol] + L-cysteinylglycine [extracellular space] + H2O [cytosol] => ADP [cytosol] + L-cysteinylglycine [cytosol] + H+ [cytosol] + phosphate [cytosol]
   Genes: ((g.24921.CDS.360)) or ((g.24921.CDS.1934))

39. choline transport via proton symport, reversible
   Choline [extracellular space] + H+ [extracellular space] <=> Choline [cytosol] + H+ [cytosol]
   Genes: g.24921.CDS.2733

40. CO2 Transporter via Diffusion
   CO2 [extracellular space] <=> CO2 [cytosol]
   Genes: unknown gene

41. cobalt transport in/out via permease (no H+)
   Co2+ [cytosol] <=> Co2+ [extracellular space]
   Genes: unknown gene

42. L-cysteine reversible transport via proton symport
   L-cysteine [extracellular space] + H+ [extracellular space] <=> L-cysteine [cytosol] + H+ [cytosol]

43. D-Alanine Transport via Proton Symport
   D-alanine [extracellular space] + H+ [extracellular space] <=> D-alanine [cytosol] + H+ [cytosol]
   Genes: ((g.24921.CDS.2587 or g.24921.CDS.3549)) or ((g.24921.CDS.2587 or g.24921.CDS.3549))

44. 2,3-dihydroxicinnamic acid transport in via proton symport reversible
   2,3-dihydroxicinnamic acid [extracellular space] + H+ [extracellular space] <=> 2,3-dihydroxicinnamic acid [cytosol] + H+ [cytosol]

45. 3-(2,3-Dihydroxyphenyl)propanoate transport in via proton symport reversible
   3-(2,3-Dihydroxyphenyl)propanoate [extracellular space] + H+ [extracellular space] <=> 3-(2,3-Dihydroxyphenyl)propanoate [cytosol] + H+ [cytosol]

46. Dopamine transport out via proton symport
   dopaminium(1+) [cytosol] + H+ [cytosol] => dopaminium(1+) [extracellular space] + H+ [extracellular space]

47. d_Serine transport via proton symport
   H+ [extracellular space] + D-serine [extracellular space] <=> H+ [cytosol] + D-serine [cytosol]
   Genes: g.24921.CDS.2587 or g.24921.CDS.3549

48. D-Lactate Transport via Proton Symport
   H+ [extracellular space] + (R)-lactate [extracellular space] <=> H+ [cytosol] + (R)-lactate [cytosol]

49. ethanesulfonate transport via ABC system
   ATP [cytosol] + ethanesulfonate [extracellular space] + H2O [cytosol] => ADP [cytosol] + ethanesulfonate [cytosol] + H+ [cytosol] + phosphate [cytosol]
   Genes: (g.24921.CDS.2920 or g.24921.CDS.1285) and (g.24921.CDS.1253 or g.24921.CDS.2189 or g.24921.CDS.2353)

50. Ethanol Reversible Transport
   ethanol [extracellular space] <=> ethanol [cytosol]

51. iron (II) transport via ABC system
   ATP [cytosol] + Fe2+ [extracellular space] + H2O [cytosol] => ADP [cytosol] + Fe2+ [cytosol] + H+ [cytosol] + phosphate [cytosol]

52. Fe2 NAD oxidoreductase
   2 Fe2+ + H+ + NAD+ <=> 2 Fe3+ + NADH  (cytosol)
   Genes: g.24921.CDS.743

53. iron (III) transport via ABC system, EC 3.6.3.30
   ATP [cytosol] + Fe3+ [extracellular space] + H2O [cytosol] => ADP [cytosol] + Fe3+ [cytosol] + H+ [cytosol] + phosphate [cytosol]
   Genes: unknown gene

54. iron (III) dicitrate transport via ABC system
   ATP [cytosol] + 2 Citrate [extracellular space] + Fe3+ [extracellular space] + H2O [cytosol] => ADP [cytosol] + 2 Citrate [cytosol] + Fe3+ [cytosol] + H+ [cytosol] + phosphate [cytosol]
   Genes: g.24921.CDS.2496

55. Active Transport
   Citrate [extracellular space] + H+ [extracellular space] <=> Citrate [cytosol] + H+ [cytosol]

56. Folate transport via proton simport
   Folate [extracellular space] + H+ [extracellular space] <=> Folate [cytosol] + H+ [cytosol]
   Genes: unknown gene

57. formate transport in via proton symport
   Formate [extracellular space] + H+ [extracellular space] <=> Formate [cytosol] + H+ [cytosol]

58. D-fructose transport via PEP:Pyr PTS
   D-Fructose [extracellular space] + Phosphoenolpyruvate [cytosol] => D-Fructose 1-phosphate [cytosol] + pyruvate [cytosol]
   Genes: g.24921.CDS.207

59. Galactitol transport via PEP:Pyr PTS
   galactitol [extracellular space] + Phosphoenolpyruvate [cytosol] => Galactitol 1-phosphate [cytosol] + pyruvate [cytosol]
   Genes: g.24921.CDS.207

60. D-glucosamine transport via PEP:Pyr PTS
   D-Glucosamine [extracellular space] + Phosphoenolpyruvate [cytosol] => D-Glucosamine 6-phosphate [cytosol] + pyruvate [cytosol]
   Genes: g.24921.CDS.207

61. Glycoaldehydye reversible transport
   glycolaldehyde [extracellular space] <=> glycolaldehyde [cytosol]

62. D-glucose transport via PEP:Pyr PTS
   D-glucose [extracellular space] + Phosphoenolpyruvate [cytosol] => D-Glucose 6-phosphate [cytosol] + pyruvate [cytosol]
   Genes: g.24921.CDS.207

63. L-glutamine transport via ABC system, EC 3.6.3.21
   ATP [cytosol] + L-glutamine [extracellular space] + H2O [cytosol] => ADP [cytosol] + L-glutamine [cytosol] + H+ [cytosol] + phosphate [cytosol]
   Genes: g.24921.CDS.2471

64. L-glutamine reversible transport via proton symport
   L-glutamine [extracellular space] + H+ [extracellular space] <=> L-glutamine [cytosol] + H+ [cytosol]

65. L-glutamate transport via ABC system, EC 3.6.3.21
   ATP [cytosol] + L-glutamate(1-) [extracellular space] + H2O [cytosol] => ADP [cytosol] + L-glutamate(1-) [cytosol] + H+ [cytosol] + phosphate [cytosol]
   Genes: (g.24921.CDS.963 or g.24921.CDS.3178) and (g.24921.CDS.588) and (g.24921.CDS.1515 or g.24921.CDS.3058) and (g.24921.CDS.327 or g.24921.CDS.955 or g.24921.CDS.1116)

66. L-glutamate transport via proton symport, reversible
   L-glutamate(1-) [extracellular space] + H+ [extracellular space] <=> L-glutamate(1-) [cytosol] + H+ [cytosol]

67. Glycyl-L-asparagine transport via ABC system
   ATP [cytosol] + Glycyl-L-asparagine [extracellular space] + H2O [cytosol] => ADP [cytosol] + Glycyl-L-asparagine [cytosol] + H+ [cytosol] + phosphate [cytosol]
   Genes: ((g.24921.CDS.360)) or ((g.24921.CDS.1934))

68. Glycyl-L-aspartate transport via ABC system
   ATP [cytosol] + Glycyl-L-aspartate [extracellular space] + H2O [cytosol] => ADP [cytosol] + Glycyl-L-aspartate [cytosol] + H+ [cytosol] + phosphate [cytosol]
   Genes: ((g.24921.CDS.360)) or ((g.24921.CDS.1934))

69. Glycine betaine transport via ABC system
   ATP [cytosol] + glycine betaine [extracellular space] + H2O [cytosol] => ADP [cytosol] + glycine betaine [cytosol] + H+ [cytosol] + phosphate [cytosol]
   Genes: ((g.24921.CDS.2080 or g.24921.CDS.2788)) or ((g.24921.CDS.2013))

70. sn-Glycerol 3-phosphate transport via ABC system, EC 3.6.3.20
   ATP [cytosol] + Glycerol 3-phosphate [extracellular space] + H2O [cytosol] => ADP [cytosol] + Glycerol 3-phosphate [cytosol] + H+ [cytosol] + phosphate [cytosol]
   Genes: ((g.24921.CDS.700 or g.24921.CDS.1472)) or ((g.24921.CDS.2108 or g.24921.CDS.806 or g.24921.CDS.166)) or ((g.24921.CDS.68 or g.24921.CDS.1969)) or ((g.24921.CDS.240 or g.24921.CDS.1977))

71. Gly-Cys ABC transporter
   ATP [cytosol] + Gly-Cys [extracellular space] + H2O [cytosol] => ADP [cytosol] + Gly-Cys [cytosol] + H+ [cytosol] + phosphate [cytosol]
   Genes: ((g.24921.CDS.360)) or ((g.24921.CDS.1934))

72. Glycerol Transport via Channel
   Glycerol [cytosol] <=> Glycerol [extracellular space]

73. Glycyl-L-glutamine transport via ABC system
   ATP [cytosol] + Glycyl-L-glutamine [extracellular space] + H2O [cytosol] => ADP [cytosol] + Glycyl-L-glutamine [cytosol] + H+ [cytosol] + phosphate [cytosol]
   Genes: ((g.24921.CDS.360)) or ((g.24921.CDS.1934))

74. Glycyl-L-glutamate transport via ABC system
   ATP [cytosol] + Glycyl-L-glutamate [extracellular space] + H2O [cytosol] => ADP [cytosol] + Glycyl-L-glutamate [cytosol] + H+ [cytosol] + phosphate [cytosol]
   Genes: ((g.24921.CDS.360)) or ((g.24921.CDS.1934))

75. Transport of Glycylleucine by the Apical Pept1 Amino Acid Transporters
   Glycylleucine [extracellular space] + H+ [extracellular space] => Glycylleucine [cytosol] + H+ [cytosol]
   Genes: ((g.24921.CDS.360)) or ((g.24921.CDS.1934))

76. Glycyl-L-methionine transport via ABC system
   ATP [cytosol] + Glycyl-L-methionine [extracellular space] + H2O [cytosol] => ADP [cytosol] + Glycyl-L-methionine [cytosol] + H+ [cytosol] + phosphate [cytosol]
   Genes: ((g.24921.CDS.360)) or ((g.24921.CDS.1934))

77. Glycyl-L-phenylalanine transport via ABC system
   ATP [cytosol] + Glycylphenylalanine [extracellular space] + H2O [cytosol] => ADP [cytosol] + Glycylphenylalanine [cytosol] + H+ [cytosol] + phosphate [cytosol]
   Genes: ((g.24921.CDS.360)) or ((g.24921.CDS.1934))

78. Glycyl-L-proline transport via ABC system
   ATP [cytosol] + Glycylproline [extracellular space] + H2O [cytosol] => ADP [cytosol] + Glycylproline [cytosol] + H+ [cytosol] + phosphate [cytosol]
   Genes: ((g.24921.CDS.360)) or ((g.24921.CDS.1934))

79. Glycyl-L-tyrosine transport via ABC system
   ATP [cytosol] + Glycyl-L-tyrosine [extracellular space] + H2O [cytosol] => ADP [cytosol] + Glycyl-L-tyrosine [cytosol] + H+ [cytosol] + phosphate [cytosol]
   Genes: ((g.24921.CDS.360)) or ((g.24921.CDS.1934))

80. Glycine Reversible Transport via Proton Symport
   Glycine [extracellular space] + H+ [extracellular space] <=> Glycine [cytosol] + H+ [cytosol]
   Genes: g.24921.CDS.3549 or g.24921.CDS.2587

81. glutathione transport
   Reduced glutathione [extracellular space] => Reduced glutathione [cytosol]

82. guanine transport in via proton symport reversible
   Guanine [extracellular space] + H+ [extracellular space] <=> Guanine [cytosol] + H+ [cytosol]

83. H2O Transport via Diffusion
   H2O [extracellular space] <=> H2O [cytosol]
   Genes: unknown gene

84. h2s transport (diffusion)
   Hydrogen sulfide [extracellular space] <=> Hydrogen sulfide [cytosol]

85. Hexadecanoate transport via proton symport
   H+ [extracellular space] + Hexadecanoate (n-C16:0) [extracellular space] => H+ [cytosol] + Hexadecanoate (n-C16:0) [cytosol]
   Genes: g.24921.CDS.2356

86. Heme transport via ABC system, EC 3.6.3.41
   ATP [cytosol] + H2O [cytosol] + Protoheme [extracellular space] => ADP [cytosol] + H+ [cytosol] + Protoheme [cytosol] + phosphate [cytosol]

87. hexanesulfonate transport via ABC system
   ATP [cytosol] + H2O [cytosol] + hexanesulfonate [extracellular space] => ADP [cytosol] + H+ [cytosol] + hexanesulfonate [cytosol] + phosphate [cytosol]
   Genes: (g.24921.CDS.2353 or g.24921.CDS.2189 or g.24921.CDS.1253) and (g.24921.CDS.2920 or g.24921.CDS.1285)

88. Mercury (Hg+2) ABC transporter
   ATP [cytosol] + H2O [cytosol] + Hg2+ [cytosol] => ADP [cytosol] + H+ [cytosol] + Hg2+ [extracellular space] + phosphate [cytosol]
   Genes: g.24921.CDS.675 or g.24921.CDS.3461 or g.24921.CDS.2776 or g.24921.CDS.3597 or g.24921.CDS.3375 or g.24921.CDS.3233

89. Histamine transport out via proton symport
   H+ [cytosol] + histamium [cytosol] => H+ [extracellular space] + histamium [extracellular space]

90. L-histidine transport via ABC system, EC 3.6.3.21
   ATP [cytosol] + H2O [cytosol] + L-histidine [extracellular space] => ADP [cytosol] + H+ [cytosol] + L-histidine [cytosol] + phosphate [cytosol]
   Genes: ((g.24921.CDS.1168)) or ((g.24921.CDS.665 or g.24921.CDS.3561)) or ((g.24921.CDS.1493))

91. L-histidine reversible transport via proton symport
   H+ [extracellular space] + L-histidine [extracellular space] <=> H+ [cytosol] + L-histidine [cytosol]

92. H+/K+ Gastric/Non-Gastric P-ATPase And ABC ATPase, EC 3.6.3.10, 3.6.3.12
   ATP [cytosol] + H2O [cytosol] + potassium [extracellular space] => ADP [cytosol] + H+ [extracellular space] + potassium [cytosol] + phosphate [cytosol]
   Genes: ((g.24921.CDS.1338)) or ((g.24921.CDS.1627 or g.24921.CDS.3254)) or ((g.24921.CDS.1907))

93. Hypoxanthine Transport
   Hypoxanthine [extracellular space] <=> Hypoxanthine [cytosol]
   Genes: g.24921.CDS.832

94. L-isoleucine transport via ABC system
   ATP [cytosol] + H2O [cytosol] + L-isoleucine [extracellular space] => ADP [cytosol] + H+ [cytosol] + L-isoleucine [cytosol] + phosphate [cytosol]
   Genes: ((g.24921.CDS.1193 or g.24921.CDS.2951 or g.24921.CDS.823 or g.24921.CDS.1110 or g.24921.CDS.1200 or g.24921.CDS.356 or g.24921.CDS.2840 or g.24921.CDS.3378 or g.24921.CDS.2273 or g.24921.CDS.3110)) or ((g.24921.CDS.335 or g.24921.CDS.11)) or ((g.24921.CDS.219 or g.24921.CDS.2822 or g.24921.CDS.2592 or g.24921.CDS.2325 or g.24921.CDS.764 or g.24921.CDS.3308 or g.24921.CDS.1716)) or ((g.24921.CDS.1081 or g.24921.CDS.3389 or g.24921.CDS.2430 or g.24921.CDS.697 or g.24921.CDS.993)) or ((g.24921.CDS.1355 or g.24921.CDS.3127 or g.24921.CDS.1514 or g.24921.CDS.1961 or g.24921.CDS.562 or g.24921.CDS.2327 or g.24921.CDS.2539 or g.24921.CDS.348))

Subsystem: Transport, extracellular